One subsystem of Path2Models BMID000000141158, a genome-scale metabolic model of Lactobacillus gasseri (strain ATCC 33323 / DSM 20243): 30 reactions and 40 genes.
The model assigns no subsystems; reactions are grouped by the KEGG pathway of their KEGG reaction, so a group may be only a fragment of its pathway. Arrows are two-way because the pipeline did not curate directions.

1. alpha-D-Glucose 1-phosphate 1,6-phosphomutase, EC 5.4.2.10, 5.4.2.2, 5.4.2.5, 5.4.2.6, 5.4.2.8
   alpha-D-glucose 6-phosphate(2-) <-> alpha-D-glucose 1-phosphate(2-)  (intracellular)
   Genes: LGAS_RS06475 [LGAS_1319] or MetaCyc_GHTY_1319_MONOMER

2. UTP:alpha-D-glucose-1-phosphate uridylyltransferase, EC 2.7.7.9
   H(+) + diphosphate(3-) + UDP-D-glucose(2-) <-> H(+) + UTP (3-) + alpha-D-glucose 1-phosphate(2-)  (intracellular)
   Genes: galU [LGAS_0702] or MetaCyc_GHTY_702_MONOMER

3. UDP-glucose:alpha-D-galactose-1-phosphate uridylyltransferase, EC 2.7.7.12
   alpha-D-galactose 1-phosphate(2-) + UDP-D-glucose(2-) <-> alpha-D-glucose 1-phosphate(2-) + UDP-alpha-D-galactose  (intracellular)
   Genes: LGAS_RS06485 [LGAS_1321] or MetaCyc_GHTY_1771_MONOMER or MetaCyc_GHTY_1321_MONOMER

4. UDP-glucose 4-epimerase, EC 5.1.3.2
   UDP-D-glucose(2-) <-> UDP-alpha-D-galactose  (intracellular)
   Genes: galE [LGAS_1324] or galE [LGAS_1555] or MetaCyc_GHTY_1324_MONOMER or MetaCyc_GHTY_1555_MONOMER

5. UTP:alpha-D-galactose-1-phosphate uridylyltransferase, EC 2.7.7.10
   H(+) + diphosphate(3-) + UDP-alpha-D-galactose <-> H(+) + UTP (3-) + alpha-D-galactose 1-phosphate(2-)  (intracellular)
   Genes: LGAS_RS06485 [LGAS_1321] or MetaCyc_GHTY_702_MONOMER or MetaCyc_GHTY_1771_MONOMER

6. ATP:D-galactose 1-phosphotransferase, EC 2.7.1.6
   H(+) + alpha-D-galactose 1-phosphate(2-) + ADP <-> ATP + D-galactopyranose  (intracellular)
   Genes: LGAS_RS06490 [LGAS_1322]

7. R03634, EC 3.2.1.22
   raffinose + D-galactopyranose <-> stachyose + H2O  (intracellular)
   Genes: LGAS_RS01260 [LGAS_0257]

8. Stachyose fructohydrolase, EC 3.2.1.26
   stachyose + H2O <-> beta-D-fructofuranose + manninotriose  (intracellular)
   Genes: LGAS_RS01960 [LGAS_0399] or LGAS_RS08745 [LGAS_1779]

9. R05549, EC 3.2.1.22
   melibiose + D-galactopyranose <-> manninotriose + H2O  (intracellular)
   Genes: LGAS_RS01260 [LGAS_0257]

10. sucrose glucohydrolase, EC 3.2.1.10, 3.2.1.20, 3.2.1.26, 3.2.1.48
   sucrose + H2O <-> beta-D-fructofuranose + D-glucopyranose  (intracellular)
   Genes: LGAS_RS01050 [LGAS_0214] or LGAS_RS08495 [LGAS_1729] or LGAS_RS02555 [LGAS_0518]

11. Raffinose fructohydrolase, EC 3.2.1.26
   H2O + raffinose <-> melibiose + beta-D-fructofuranose  (intracellular)
   Genes: LGAS_RS01960 [LGAS_0399] or LGAS_RS08745 [LGAS_1779]

12. melibiose galactohydrolase, EC 3.2.1.20, 3.2.1.22
   melibiose + H2O <-> D-glucopyranose + D-galactopyranose  (intracellular)
   Genes: LGAS_RS01260 [LGAS_0257]

13. Raffinose galactohydrolase, EC 3.2.1.22
   H2O + raffinose <-> sucrose + D-galactopyranose  (intracellular)
   Genes: LGAS_RS01260 [LGAS_0257]

14. Galactosylglycerol galactohydrolase, EC 3.2.1.22
   H2O + 3-beta-D-galactosyl-sn-glycerol <-> alditol + D-galactopyranose  (intracellular)
   Genes: LGAS_RS01260 [LGAS_0257]

15. Epimelibiose galactohydrolase, EC 3.2.1.22
   H2O + Epimelibiose <-> D-mannopyranose + D-galactopyranose  (intracellular)
   Genes: LGAS_RS01260 [LGAS_0257]

16. Melibiitol galactohydrolase, EC 3.2.1.22
   H2O + 1-O-β-D-glucopyranosyl-D-mannitol <-> D-glucitol + D-galactopyranose  (intracellular)
   Genes: LGAS_RS01260 [LGAS_0257]

17. 3-O-alpha-D-Galactosyl-1D-myo-inositol galactohydrolase, EC 3.2.1.22
   H2O + alpha-D-galactosyl-(1->3)-1D-myo-inositol <-> myo-inositol + D-galactopyranose  (intracellular)
   Genes: LGAS_RS01260 [LGAS_0257]

18. UTP:D-Tagatose 6-phosphate 1-phosphotransferase, EC 2.7.1.11
   2 H(+) + D-tagatose 1,6-bisphosphate + UDP <-> UTP (3-) + D-tagatofuranose 6-phosphate(2-)  (intracellular)
   Genes: pfkA [LGAS_0881]

19. ATP:D-tagatose-6-phosphate 1-phosphotransferase, EC 2.7.1.11, 2.7.1.144, 2.7.1.145, 2.7.1.56
   H(+) + D-tagatose 1,6-bisphosphate + ADP <-> ATP + D-tagatofuranose 6-phosphate(2-)  (intracellular)
   Genes: pfkA [LGAS_0881] or MetaCyc_GHTY_1727_MONOMER

20. CTP:D-Tagatose 6-phosphate 1-phosphotransferase, EC 2.7.1.11
   2 H(+) + D-tagatose 1,6-bisphosphate + CDP <-> CTP(3-) + D-tagatofuranose 6-phosphate(2-)  (intracellular)
   Genes: pfkA [LGAS_0881]

21. ITP:D-Tagatose 6-phosphate 1-phosphotransferase, EC 2.7.1.11
   2 H(+) + D-tagatose 1,6-bisphosphate + IDP <-> ITP(3-) + D-tagatofuranose 6-phosphate(2-)  (intracellular)
   Genes: pfkA [LGAS_0881]

22. D-Galactose 6-phosphate ketol-isomerase, EC 5.3.1.26
   D-tagatofuranose 6-phosphate(2-) <-> D-galactose 6-phosphate  (intracellular)
   Genes: lacA [LGAS_0492] or lacB [LGAS_0493] or MetaCyc_GHTY_492_MONOMER or MetaCyc_GHTY_493_MONOMER

23. Lactose 6-phosphate 6-phosphogalactohydrolase, EC 3.2.1.85
   H2O + lactose 6-phosphate <-> beta-D-glucose + D-galactose 6-phosphate  (intracellular)
   Genes: lacG [LGAS_0344] or lacG [LGAS_0502] or MetaCyc_GHTY_344_MONOMER or MetaCyc_GHTY_502_MONOMER

24. UDP-D-galactopyranose furanomutase, EC 5.4.99.9
   UDP-alpha-D-galactose <-> UDP-alpha-D-galactofuranose  (intracellular)
   Genes: MetaCyc_GHTY_1143_MONOMER

25. ATP:alpha-D-glucose 6-phosphotransferase, EC 2.7.1.1, 2.7.1.2
   H(+) + alpha-D-glucose 6-phosphate(2-) + ADP <-> ATP + alpha-D-glucose  (intracellular)
   Genes: LGAS_RS00965 [LGAS_0197]

26. alpha-D-Glucose 6-phosphate phosphohydrolase, EC 3.1.3.9
   H2O + alpha-D-glucose 6-phosphate(2-) <-> phosphate + alpha-D-glucose  (intracellular)
   Genes: LGAS_RS00965 [LGAS_0197]

27. Protein-N(pai)-phosphohistidine:sugar N(pai)-phosphotransferase, EC 2.7.1.69
   2 H(+) + galactitol 1-phosphate + Protein histidine <-> galactitol + Protein N(pi)-phospho-L-histidine  (intracellular)
   Genes: LGAS_RS00610 [LGAS_0125] or LGAS_RS02435 [LGAS_0495] or LGAS_RS02440 [LGAS_0496] or LGAS_RS02445 [LGAS_0497] or LGAS_RS09030 [LGAS_1836]

28. Protein-N(pai)-phosphohistidine:sugar N(pai)-phosphotransferase, EC 2.7.1.69
   2 H(+) + lactose 6-phosphate + Protein histidine <-> lactose + Protein N(pi)-phospho-L-histidine  (intracellular)
   Genes: LGAS_RS01680 [LGAS_0342] or LGAS_RS01685 [LGAS_0343] or LGAS_RS02465 [LGAS_0501]

29. D-tagatose 1,6-bisphosphate D-glyceraldehyde-3-phosphate-lyase (glycerone-phosphate-forming), EC 4.1.2.40
   D-tagatose 1,6-bisphosphate <-> D-glyceraldehyde 3-phosphate + glycerone phosphate  (intracellular)
   Genes: LGAS_RS00710 [LGAS_0145] or MetaCyc_GHTY_145_MONOMER or MetaCyc_GHTY_467_MONOMER

30. N-acetyl-D-galactosamine 6-phosphate amidohydrolase, EC 3.5.1.25
   H2O + N-acetyl-D-galactosamine 6-phosphate <-> acetate + D-galactosamine 6-phosphate  (intracellular)
   Genes: MetaCyc_GHTY_116_MONOMER

Subsystem: Galactose metabolism